Vitamin B12 metabolism in Serratia liquefaciens ATCC 27592
Subsystem of AGORA2 Serratia liquefaciens ATCC 27592, a genome-scale metabolic model of Serratia liquefaciens ATCC 27592, version 2.01. It holds 15 reactions and 7 genes.

reaction | equation | compartment | EC | gene rule | PMID
Cobinamide adenyltransferase | ATP + Cobinamide + proton <=> Adenosyl cobinamide + triphosphate(5-) | cytosol | 2.5.1.17 | g.210587.CDS.1934 | -
Adenosyl cobinamide kinase | Adenosyl cobinamide + ATP => Adenosyl cobinamide phosphate + ADP + proton | cytosol | 2.7.1.156 | g.210587.CDS.2563 | -
Adenosyl cobinamide phosphate guanyltransferase | Adenosyl cobinamide phosphate + GTP + proton => Adenosine-GDP-cobinamide + Diphosphate | cytosol | 2.7.1.156 | - | -
Adenosylcobalamin 5-phosphate synthase | Adenosine-GDP-cobinamide + N1-(alpha-D-ribosyl)-5,6-dimethylbenzimidazole => Adenosylcobalamin + GMP + proton | cytosol | 3.1.3.73 | - | -
Adenosyl cobinamide kinase (GTP) | Adenosyl cobinamide + GTP => Adenosyl cobinamide phosphate + GDP + proton | cytosol | 2.7.1.156 | g.210587.CDS.2563 | -
precorrin-8X methylmutase | cobalt-precorrin 8 <=> Cobyrinate | cytosol | 5.4.1.2 | g.210587.CDS.1729 | -
Oxygen Independent coproporphyrinogen-III oxidase | 2 S-Adenosyl-L-methionine + Coproporphyrinogen III => 2 Carbon dioxide + 2 5-Deoxyadenosine + 2 L-methionine + Protoporphyrinogen IX | cytosol | 1.3.99.22 | g.210587.CDS.4232 | -
protoporphyrinogen oxidase (anaerobic) | 3 Fumarate + Protoporphyrinogen IX => Protoporphyrin + 3 Succinate | cytosol | 1.3.3.4 | g.210587.CDS.597 | -
cob(I)yrinic acid a,c-diamide adenosyltransferase | ATP + Cob(I)yrinate a,c diamide + proton => Adenosyl cobyrinate diamide + triphosphate(5-) | cytosol | 2.5.1.17 | g.210587.CDS.1934 | -
precorrin-8X methylmutase | proton + Precorrin 8 => Hydrogenobyrinate | cytosol | 5.4.1.2 | g.210587.CDS.1729 | -
alpha-ribazole 5-phosphate phosphatase | N1-(5-Phospho-alpha-D-ribosyl)-5,6-dimethylbenzimidazole + Water => hydrogenphosphate + N1-(alpha-D-ribosyl)-5,6-dimethylbenzimidazole | cytosol | 3.1.3.- | - | -
S adenosyl L methionine uroporphyrinogen III C methyltransferase | S-Adenosyl-L-methionine + Uroporphyrinogen III <=> S-Adenosyl-L-homocysteine + proton + Precorrin 1 | cytosol | - | g.210587.CDS.4698 or g.210587.CDS.862 | -
S adenosyl L methionine precorrin 1 C methyltransferase | S-Adenosyl-L-methionine + Precorrin 1 <=> S-Adenosyl-L-homocysteine + dihydrosirohydrochlorin | cytosol | - | g.210587.CDS.862 or g.210587.CDS.4698 | -
sirohydrochlorin dehydrogenase (NAD) | dihydrosirohydrochlorin + Nicotinamide adenine dinucleotide => proton + Nicotinamide adenine dinucleotide - reduced + sirohydrochlorin | cytosol | 1.3.1.76, 2.1.1.107 | - | -
sirohydrochlorin ferrochelatase | Fe2+ + sirohydrochlorin => 3 proton + Siroheme | cytosol | 2.1.1.107, 1.3.1.76, 4.99.1.4 | g.210587.CDS.862 or g.210587.CDS.4698 | -